One subsystem of REL (aakashsur/AG3C), a genome-scale metabolic model of Escherichia coli str. K-12 substr. MG1655: 37 reactions and 27 genes.

1. D-alanine-D-alanine dipeptidase, EC 3.4.13.22
   H2O + D-Alanyl-D-alanine → 2 D-Alanine  (cytosol)
   Genes: ddpX [b1488]

2. murein D,D-endopeptidase (murein3px4p) (periplasm)
   H2O + two disacharide linked murein units, tripeptide crosslinked tetrapeptide (A2pm->D-ala) (middle of chain) → two linked disacharide tetrapeptide and tripeptide murein units (uncrosslinked, middle of chain)  (periplasm)
   Genes: (dacB [b3182]) or (pbpG [b2134]) or (mepA [b2328])

3. murein lytic transglycosylase (murein4p3p) (periplasm)
   two linked disacharide tetrapeptide and tripeptide murein units (uncrosslinked, middle of chain) → N-Acetyl-D-glucosamine(anhydrous)N-Acetylmuramyl-tetrapeptide + N-Acetyl-D-glucosamine(anhydrous)N-Acetylmuramyl-tripeptide  (periplasm)
   Genes: (mltB [b2701]) or (mltC [b2963]) or (mltA [b2813]) or (slt [b4392]) or (emtA [b1193])

4. N-Acetyl-D-glucosamine(anhydrous)N-Acetylmuramyl-tripeptide amidase (periplasm)
   N-Acetyl-D-glucosamine(anhydrous)N-Acetylmuramyl-tripeptide + H2O → N-Acetyl-D-glucosamine(anhydrous)N-Acetylmuramic acid + L-alanine-D-glutamate-meso-2,6-diaminoheptanedioate  (periplasm)
   Genes: (amiA [b2435]) or (amiB [b4169]) or (amiC [b2817])

5. tripeptide (LalaDgluMdap) transport via ABC system (periplasm)
   H2O [cytosol] + L-alanine-D-glutamate-meso-2,6-diaminoheptanedioate [periplasm] + ATP [cytosol] → Phosphate [cytosol] + ADP [cytosol] + L-alanine-D-glutamate-meso-2,6-diaminoheptanedioate [cytosol] + H+ [cytosol]
   Genes: (oppF [b1247]) and (oppB [b1244]) and (oppC [b1245]) and (mppA [b1329]) and (oppD [b1246])

6. L-alanyl-gamma-D-glutamyl-meso-diaminopimelate hydrolase
   H2O + L-alanine-D-glutamate-meso-2,6-diaminoheptanedioate → meso-2,6-Diaminoheptanedioate + L-alanine-D-glutamate  (cytosol)
   Genes: mpaA [b1326]

7. L-alanyl-gamma-glutamate epimerase, EC 5.1.1.20
   L-alanine-D-glutamate ⇌ L-alanine-L-glutamate  (cytosol)
   Genes: ycjG [b1325]

8. L-alanyl-gamma-L-glutamate peptidase, EC 3.4.13.18
   L-alanine-L-glutamate + H2O → L-Alanine + L-Glutamate  (cytosol)
   Genes: pepD [b0237]

9. UDP-N-acetylmuramate:L-alanyl-gamma-D-glutamyl-meso-diaminopimelate ligase
   ATP + UDP-N-acetylmuramate + L-alanine-D-glutamate-meso-2,6-diaminoheptanedioate → Phosphate + ADP + UDP-N-acetylmuramoyl-L-alanyl-D-gamma-glutamyl-meso-2,6-diaminopimelate + H+  (cytosol)
   Genes: mpl [b4233]

10. GlcNAc-anhMurNAc transport in via proton symport (periplasm)
   H+ [periplasm] + N-Acetyl-D-glucosamine(anhydrous)N-Acetylmuramic acid [periplasm] → H+ [cytosol] + N-Acetyl-D-glucosamine(anhydrous)N-Acetylmuramic acid [cytosol]
   Genes: ampG [b0433]

11. N-Acetyl-D-glucosamine(anhydrous)N-Acetylmuramyl beta -1,4-N-acetylglucosaminidase
   H2O + N-Acetyl-D-glucosamine(anhydrous)N-Acetylmuramic acid → N-Acetyl-D-glucosamine + 1,6-anhydrous-N-Acetylmuramate  (cytosol)
   Genes: nagZ [b1107]

12. _1,6-anhydrous-N-Acetylmuramate kinase
   H2O + ATP + 1,6-anhydrous-N-Acetylmuramate → ADP + N-acetylmuramate 6-phosphate + H+  (cytosol)
   Genes: anmK [b1640]

13. GlcNAc-anhMurNAc tripeptide transport in via proton symport (periplasm)
   N-Acetyl-D-glucosamine(anhydrous)N-Acetylmuramyl-tripeptide [periplasm] + H+ [periplasm] → N-Acetyl-D-glucosamine(anhydrous)N-Acetylmuramyl-tripeptide [cytosol] + H+ [cytosol]
   Genes: ampG [b0433]

14. N-Acetyl-D-glucosamine(anhydrous)N-Acetylmuramyl-tripeptide amidase
   H2O + N-Acetyl-D-glucosamine(anhydrous)N-Acetylmuramyl-tripeptide → L-alanine-D-glutamate-meso-2,6-diaminoheptanedioate + N-Acetyl-D-glucosamine(anhydrous)N-Acetylmuramic acid  (cytosol)
   Genes: ampD [b0110]

15. N-Acetyl-D-glucosamine(anhydrous)N-Acetylmuramyl-tripeptide beta -1,4-N-acetylglucosaminidase
   N-Acetyl-D-glucosamine(anhydrous)N-Acetylmuramyl-tripeptide + H2O → 1,6-anhydrous-N-Acetylmuramyl-tripeptide + N-Acetyl-D-glucosamine  (cytosol)
   Genes: nagZ [b1107]

16. anhydrous-N-Acetylmuramyl-tripeptide amidase
   H2O + 1,6-anhydrous-N-Acetylmuramyl-tripeptide → 1,6-anhydrous-N-Acetylmuramate + L-alanine-D-glutamate-meso-2,6-diaminoheptanedioate  (cytosol)
   Genes: ampD [b0110]

17. N-Acetyl-D-glucosamine(anhydrous)N-Acetylmuramyl-tetrapeptide amidase (periplasm)
   H2O + N-Acetyl-D-glucosamine(anhydrous)N-Acetylmuramyl-tetrapeptide → N-Acetyl-D-glucosamine(anhydrous)N-Acetylmuramic acid + L-alanine-D-glutamate-meso-2,6-diaminoheptanedioate-D-alanine  (periplasm)
   Genes: (amiA [b2435]) or (amiB [b4169]) or (amiC [b2817])

18. tetrapeptide L,D-carboxypeptidase (periplasm)
   L-alanine-D-glutamate-meso-2,6-diaminoheptanedioate-D-alanine + H2O → L-alanine-D-glutamate-meso-2,6-diaminoheptanedioate + D-Alanine  (periplasm)

19. tetrapeptide (LalaDgluMdapDala) transport via ABC system (periplasm)
   H2O [cytosol] + ATP [cytosol] + L-alanine-D-glutamate-meso-2,6-diaminoheptanedioate-D-alanine [periplasm] → Phosphate [cytosol] + L-alanine-D-glutamate-meso-2,6-diaminoheptanedioate-D-alanine [cytosol] + ADP [cytosol] + H+ [cytosol]
   Genes: (oppF [b1247]) and (oppC [b1245]) and (oppB [b1244]) and (oppA [b1243]) and (oppD [b1246])

20. tetrapeptide L,D-carboxypeptidase
   H2O + L-alanine-D-glutamate-meso-2,6-diaminoheptanedioate-D-alanine → D-Alanine + L-alanine-D-glutamate-meso-2,6-diaminoheptanedioate  (cytosol)
   Genes: ldcA [b1192]

21. UDP-N-acetylmuramate:L-alanyl-gamma-D-glutamyl-meso-diaminopimelate-D-alanine ligase
   ATP + L-alanine-D-glutamate-meso-2,6-diaminoheptanedioate-D-alanine + UDP-N-acetylmuramate → Phosphate + ADP + UDP-N-acetylmuramoyl-L-alanyl-D-gamma-glutamyl-meso-2,6-diaminopimelate-D-alanine + H+  (cytosol)
   Genes: mpl [b4233]

22. UDP-N-acetylmuramoyl-L-alanyl-D-gamma-glutamyl-meso-2,6-diaminopimelate-D-alanine L,D-carboxypeptidase
   H2O + UDP-N-acetylmuramoyl-L-alanyl-D-gamma-glutamyl-meso-2,6-diaminopimelate-D-alanine → D-Alanine + UDP-N-acetylmuramoyl-L-alanyl-D-gamma-glutamyl-meso-2,6-diaminopimelate  (cytosol)
   Genes: ldcA [b1192]

23. N-Acetyl-D-glucosamine(anhydrous)N-Acetylmuramyl-tetrapeptide L,D-carboxypeptidase (periplasmic)
   H2O + N-Acetyl-D-glucosamine(anhydrous)N-Acetylmuramyl-tetrapeptide → D-Alanine + N-Acetyl-D-glucosamine(anhydrous)N-Acetylmuramyl-tripeptide  (periplasm)

24. GlcNAc-anhMurNAc tetrapeptide transport in via proton symport (periplasm)
   H+ [periplasm] + N-Acetyl-D-glucosamine(anhydrous)N-Acetylmuramyl-tetrapeptide [periplasm] → N-Acetyl-D-glucosamine(anhydrous)N-Acetylmuramyl-tetrapeptide [cytosol] + H+ [cytosol]
   Genes: ampG [b0433]

25. N-Acetyl-D-glucosamine(anhydrous)N-Acetylmuramyl-tetrapeptide amidase
   N-Acetyl-D-glucosamine(anhydrous)N-Acetylmuramyl-tetrapeptide + H2O → N-Acetyl-D-glucosamine(anhydrous)N-Acetylmuramic acid + L-alanine-D-glutamate-meso-2,6-diaminoheptanedioate-D-alanine  (cytosol)
   Genes: ampD [b0110]

26. N-Acetyl-D-glucosamine(anhydrous)N-Acetylmuramyl-tetrapeptide L,D-carboxypeptidase
   N-Acetyl-D-glucosamine(anhydrous)N-Acetylmuramyl-tetrapeptide + H2O → D-Alanine + N-Acetyl-D-glucosamine(anhydrous)N-Acetylmuramyl-tripeptide  (cytosol)
   Genes: ldcA [b1192]

27. N-Acetyl-D-glucosamine(anhydrous)N-Acetylmuramyl-tetrapeptide beta -1,4-N-acetylglucosaminidase
   H2O + N-Acetyl-D-glucosamine(anhydrous)N-Acetylmuramyl-tetrapeptide → 1,6-anhydrous-N-Acetylmuramyl-tetrapeptide + N-Acetyl-D-glucosamine  (cytosol)
   Genes: nagZ [b1107]

28. anhydrous-N-Acetylmuramyl-tetrapeptide amidase
   H2O + 1,6-anhydrous-N-Acetylmuramyl-tetrapeptide → L-alanine-D-glutamate-meso-2,6-diaminoheptanedioate-D-alanine + 1,6-anhydrous-N-Acetylmuramate  (cytosol)
   Genes: ampD [b0110]

29. anhydrous-N-Acetylmuramyl-tetrapeptide L,D-carboxypeptidase
   H2O + 1,6-anhydrous-N-Acetylmuramyl-tetrapeptide → 1,6-anhydrous-N-Acetylmuramyl-tripeptide + D-Alanine  (cytosol)
   Genes: ldcA [b1192]

30. murein D,D-endopeptidase (murein5px4p) (periplasm)
   two disacharide linked murein units, pentapeptide crosslinked tetrapeptide (A2pm->D-ala) (middle of chain) + H2O → two linked disacharide pentapeptide and tetrapeptide murein units (uncrosslinked, middle of chain)  (periplasm)
   Genes: (dacB [b3182]) or (pbpG [b2134]) or (mepA [b2328])

31. murein D,D-endopeptidase (murein4px4px4p) (periplasm)
   H2O + three disacharide linked murein units (tetrapeptide crosslinked tetrapeptide (A2pm->D-ala) & tetrapeptide corsslinked tetrapeptide (A2pm->D-ala)) (middle of chain) → three disacharide linked murein units (tetrapeptide crosslinked tetrapeptide (A2pm->D-ala), one uncrosslinked tetrapaptide) (middle of chain)  (periplasm)
   Genes: (dacB [b3182]) or (pbpG [b2134]) or (mepA [b2328])

32. murein lytic transglycosylase (murein4px4p4p) (periplasm)
   three disacharide linked murein units (tetrapeptide crosslinked tetrapeptide (A2pm->D-ala), one uncrosslinked tetrapaptide) (middle of chain) → N-Acetyl-D-glucosamine(anhydrous)N-Acetylmuramyl-tetrapeptide + two disacharide linked murein units, tetrapeptide corsslinked tetrapeptide (A2pm->D-ala) (middle of chain)  (periplasm)
   Genes: (mltA [b2813]) or (emtA [b1193]) or (slt [b4392]) or (mltC [b2963]) or (mltB [b2701])

33. murein D,D-endopeptidase (murein4px4p) (periplasm)
   two disacharide linked murein units, tetrapeptide corsslinked tetrapeptide (A2pm->D-ala) (middle of chain) + H2O → two linked disacharide tetrapeptide murein units (uncrosslinked, middle of chain)  (periplasm)
   Genes: (dacB [b3182]) or (pbpG [b2134]) or (mepA [b2328])

34. murein lytic transglycosylase (murein4p4p) (periplasm)
   two linked disacharide tetrapeptide murein units (uncrosslinked, middle of chain) → 2 N-Acetyl-D-glucosamine(anhydrous)N-Acetylmuramyl-tetrapeptide  (periplasm)
   Genes: (mltB [b2701]) or (mltC [b2963]) or (mltA [b2813]) or (slt [b4392]) or (emtA [b1193])

35. murein L,D-endopeptidase (murein3px3p) (periplasm)
   two disacharide linked murein units, tripeptide crosslinked tripeptide (A2pm->A2pm) (middle of chain) + H2O → two linked disacharide tripeptide murein units (uncrosslinked, middle of chain)  (periplasm)

36. murein lytic transglycosylase (murein3p3p) (periplasm)
   two linked disacharide tripeptide murein units (uncrosslinked, middle of chain) → 2 N-Acetyl-D-glucosamine(anhydrous)N-Acetylmuramyl-tripeptide  (periplasm)
   Genes: (mltB [b2701]) or (mltC [b2963]) or (mltA [b2813]) or (slt [b4392]) or (emtA [b1193])

37. murein L,D-endopeptidase (murein5px3p) (periplasm)
   H2O + two disacharide linked murein units, pentapeptide corsslinked tripeptide (A2pm->A2pm) (middle of chain) → two linked disacharide pentapeptide and tripeptide murein units (uncrosslinked, middle of chain)  (periplasm)

Subsystem: Murein Recycling